Methionine and cysteine metabolism in Escherichia coli KTE35
Subsystem of AGORA2 Escherichia coli KTE35, a genome-scale metabolic model of Escherichia coli KTE35, version 2.01. It holds 30 reactions and 37 genes.

- L-homoserine + Succinyl-CoA => CoA + O-Succinyl-L-homoserine in the cytosol. homoserine O-succinyltransferase (EC 2.3.1.46), encoded by 1169320.3.5.peg.
- L-cysteine + O-Succinyl-L-homoserine <=> L-cystathionine + H+ + Succinate in the cytosol. O-succinylhomoserine lyase reversible (EC 4.2.99.9), encoded by WP_001295694.1 or WC3_RS00270.
- L-cystathionine + H2O => L-homocysteine + Ammonium + Pyruvate in the cytosol. cystathionine b-lyase (EC 4.4.1.8), encoded by WC3_RS04905.
- S-Adenosyl-L-homocysteine + H2O <=> Adenosine + L-homocysteine in the cytosol. Adenosylhomocysteinase (EC 3.3.1.1), encoded by WP_000891621.1.
- L-homocysteine + L-serine => L-cystathionine + H2O in the cytosol. Cystathionine Beta-Synthase (EC 4.2.1.22), encoded by 1169320.3.3177_5.peg or 1169320.3.3185_7.peg.
- 5-Methyltetrahydrofolate + L-homocysteine => H+ + L-methionine + 5,6,7,8-Tetrahydrofolate in the cytosol. Methionine Synthase (EC 2.1.1.13), encoded by 1169320.3.11.peg.
- ATP + H2O + L-methionine => S-Adenosyl-L-methionine + phosphate + Diphosphate in the cytosol. Methionine Adenosyltransferase (EC 2.5.1.6), encoded by WC3_RS05565.
- 5 Methyltetrahydropteroyltri L glutamate + S-Adenosyl-L-homocysteine + H+ <=> S-Adenosyl-L-methionine + Tetrahydropteroyltri L glutamate in the cytosol. Methyltransferase (EC 2.1.1.-), encoded by WP_000153907.1 or WC3_RS00645.
- S-Adenosyl-L-methionine + (S)-Coclaurine <=> S-Adenosyl-L-homocysteine + H+ + (S)-N-Methylcoclaurine in the cytosol. S-adenosyl-L-methionine:(S)-coclaurine-N-methyltransferase, encoded by WC3_RS15110 or WP_001286597.1.
- S-Adenosyl-L-homocysteine + H2O <=> Adenine + S-Ribosyl-L-homocysteine in the cytosol. S-adenosylhomocysteine nucleosidase reversible (EC 3.2.2.9), encoded by WC3_RS20630 and WC3_RS20630.
- S-Ribosyl-L-homocysteine => 4,5-dihydroxy-2,3-pentanedione + L-homocysteine in the cytosol. S-ribosylhomocysteine cleavage enzyme (EC 4.4.1.21), encoded by WP_001130211.1 or WC3_RS06840.
- 5 Methyltetrahydropteroyltri L glutamate + L-homocysteine => L-methionine + Tetrahydropteroyltri L glutamate in the cytosol. 5 methyltetrahydropteroyltriglutamate homocysteine S methyltransferase (EC 2.1.1.14), encoded by 1169320.3.4791_18.peg.
- H2O + L-methionine => 2-Oxobutanoate + Methanethiol + Ammonium in the cytosol. methionine g lyase (EC 4.4.1.11), encoded by WC3_RS12630.
- H2O + O-Succinyl-L-homoserine <=> 2-Oxobutanoate + H+ + Ammonium + Succinate in the cytosol. O-succinylhomoserine lyase (elimination), reversible (EC 4.2.99.9), encoded by WC3_RS00270 or WP_001295694.1.
- L-methionine <=> 2-Aminobut-2-enoate + Methanethiol in the cytosol. L-methionine methanethiol-lyase, encoded by WC3_RS12630.
- L-Methionine Sulfoxide + Reduced thioredoxin <=> H2O + L-methionine + Oxidized thioredoxin in the cytosol. L-methionine-S-oxide reductase, reversible (EC 1.8.4.13, 1.8.4.14), encoded by WC3_RS22290.
- O-Acetyl-L-serine + Reduced thioredoxin + thiosulfate(2-) <=> Acetate + L-cysteine + H+ + Sulfite + Oxidized thioredoxin in the cytosol. cysteine synthase (Thiosulfate) (EC 2.5.1.47), encoded by WC3_RS08060.
- L-cysteine + H2O => Hydrogen sulfide + Ammonium + Pyruvate in the cytosol. Cysteine Desulfhydrase (EC 4.4.1.1), encoded by WC3_RS04905.
- O-Acetyl-L-serine + Hydrogen sulfide => Acetate + L-cysteine + H+ in the cytosol. cysteine synthase (EC 2.5.1.47), encoded by 1169320.3.3177_5.peg or 1169320.3.3185_7.peg.
- 2-Oxoglutarate + L-cysteine <=> L-glutamate + 3-mercaptopyruvate in the cytosol. Cysteine Transaminase (EC 2.6.1.1, 2.6.1.3), encoded by WP_001702368.1.
- 2-keto-4-methylthiobutyrate + L-glutamate => 2-Oxoglutarate + L-methionine in the cytosol. 2-keto-4-methylthiobutyrate transamination (EC 2.6.1.5, 2.6.1.57), encoded by WC3_RS18930.
- 3-mercaptopyruvate + Sulfite => Pyruvate + thiosulfate(2-) in the cytosol. 3-Mercaptopyruvate:Cyanide Sulfurtransferase (EC 2.8.1.2), encoded by WC3_RS08880 or WP_000951213.1.
- 3-Sulfolactate <=> H+ + Pyruvate + Sulfite in the cytosol. 3-sulfolactate bisulfite-lyase, encoded by WC3_RS14255 or WP_001237796.1.
- 3-Mercaptolactate + NAD+ <=> H+ + 3-mercaptopyruvate + NADH in the cytosol. 3-Mercaptolactate:NAD+ Oxidoreductase (EC 1.1.1.27), encoded by WC3_RS01845.
- hydrogen cyanide + 3-mercaptopyruvate => H+ + Pyruvate + thiocyanate in the cytosol. 3-Mercaptopyruvate Sulfurtransferase (EC 2.8.1.2), encoded by WP_000951213.1 or WC3_RS08880.
- O-Acetyl-L-homoserine + L-cysteine => Acetate + L-cystathionine + H+ in the cytosol. O-Acetyl-L-homoserine succinate-lyase (adding cysteine) (EC 2.5.1.48), encoded by 1169320.3.4871.peg.
- 3 S-Adenosyl-L-methionine <=> 3 5-Methylthioadenosine + 4 H+ + Nicotianamine in the cytosol. S-adenosyl-L-methionine:S-adenosyl-L-methionine 3-amino-3-carboxypropyltransferase, encoded by WC3_RS08060.
- Phosphoadenosine phosphosulfate + Reduced thioredoxin => 2 H+ + adenosine 3,5-bismonophosphate(4-) + Sulfite + Oxidized thioredoxin in the cytosol. RE3009C, encoded by (unknown gene and WC3_RS06450) or (WP_000526503.1 or WP_000213028.1).
- Acetyl-CoA + L-serine => O-Acetyl-L-serine + CoA in the cytosol. Serine acetyltransferase (EC 2.3.1.30), encoded by 1169320.3.4550_1.peg or 1169320.3.779_4.peg.
- L-serine => Ammonium + Pyruvate in the cytosol. L-Serine Ammonia-Lyase Ec:4.3.1.17, encoded by WP_000624298.1 or ((WC3_RS06315 or WC3_RS13435 or WC3_RS04410) and (WC3_RS04410 or WC3_RS13435 or WC3_RS06315)).